One subsystem of Methylacidiphylum fumariolicum Pic - GEMv1.0.2 (asaldivar93/teaching_m_models), a genome-scale metabolic model of an organism or community that the file does not name: 8 reactions and 35 genes.
The model file names no subsystems; reactions are grouped by the subsystem or pathway that their identifiers have in BiGG, VMH, KEGG or MetaCyc, so a group may be only a fragment of its pathway.

1. Nitrite Reductase (NADH), EC 1.7.1.15
   3 NADH + nitrite + 5 H+ -> ammonium + 3 NAD+ + 2 H2O  (cytosol)
   Genes: nirB and KZZ20_RS08610

2. ATP synthase (four protons for one ATP) (periplasm), EC 7.1.2.2
   ADP [cytosol] + 4 H+ [periplasm] + phosphate [cytosol] -> ATP [cytosol] + 3 H+ [cytosol] + H2O [cytosol]
   Genes: KZZ20_RS05560 and KZZ20_RS05565 and KZZ20_RS05570 and KZZ20_RS05575 and KZZ20_RS05580 and KZZ20_RS05585 and KZZ20_RS05590 and KZZ20_RS05595

3. NAD(P) transhydrogenase (periplasm), EC 7.1.1.1
   NADH [cytosol] + NADP+ [cytosol] + H+ [periplasm] -> NADPH [cytosol] + NAD+ [cytosol] + H+ [cytosol]
   Genes: KZZ20_RS08450 and KZZ20_RS08455 and KZZ20_RS08460

4. Thioredoxin reductase (NADPH), EC 1.8.1.9
   NADPH + an oxidized thioredoxin + H+ -> NADP+ + a reduced thioredoxin  (cytosol)
   Genes: trxB

5. Polyphosphate kinase, EC 2.7.6.3
   6-(hydroxymethyl)-7,8-dihydropterin + ATP <-> AMP + (7,8-dihydropterin-6-yl)methyl diphosphate + H+  (cytosol)
   Genes: folK

6. NADH dehydrogenase (ubiquinone-8 & 3 protons) (periplasm), EC 7.1.1.2
   4 H+ [cytosol] + NADH [cytosol] + menaquinone-9 [periplasm] <-> NAD+ [cytosol] + 3 H+ [periplasm] + menaquinol-8 [periplasm]
   Genes: (KZZ20_RS00395 and KZZ20_RS00400 and nuoK and nuoL and KZZ20_RS00415 and KZZ20_RS00420) or (nuoB and KZZ20_RS00830 and nuoD and KZZ20_RS00840 and nuoF and KZZ20_RS00850 and KZZ20_RS00855)

7. Ubiquinol   cytochrome c reductase, EC 1.10.2.2
   2 an oxidized c-type cytochrome + menaquinol-8 -> 2 a reduced c-type cytochrome + 2 H+ + menaquinone-9  (periplasm)
   Genes: KZZ20_RS03945 and KZZ20_RS03940 and KZZ20_RS03935 and KZZ20_RS03930 and KZZ20_RS03925 and KZZ20_RS03920 and KZZ20_RS03915

8. NADPH Quinone Reductase (Menaquinone-8), EC 1.6.99.6
   menaquinone-9 [periplasm] + NADH [cytosol] + H+ [cytosol] -> NAD+ [cytosol] + menaquinol-8 [periplasm]
   Genes: (KZZ20_RS00395 and KZZ20_RS00400 and nuoK and nuoL and KZZ20_RS00415 and KZZ20_RS00420) or (nuoB and KZZ20_RS00830 and nuoD and KZZ20_RS00840 and nuoF and KZZ20_RS00850 and KZZ20_RS00855)

Subsystem: Oxidative Phosphorylation